Folate biosynthesis in Lactiplantibacillus plantarum
Subsystem of Lactobacillus plantarum strain ATCC 8014 (Tjmoutinho/Lactobacillus), a genome-scale metabolic model of Lactiplantibacillus plantarum. It holds 10 reactions and 8 genes.
The model file names no subsystems; reactions are grouped by the subsystem or pathway that their identifiers have in BiGG, VMH, KEGG or MetaCyc, so a group may be only a fragment of its pathway.

1. 2-amino-4-hydroxy-6-(D-erythro-1,2,3-trihydroxypropyl)-7,8-dihydropteridine glycolaldehyde-lyase (rxn02504_c), EC 4.1.2.25
   Dihydroneopterin <=> Glycolaldehyde + 6-hydroxymethyl dihydropterin  (cytosol)
   Genes: 1590_._586_._peg_._1573

2. ATP:2-amino-4-hydroxy-6-hydroxymethyl-7,8-dihydropteridine 6'-pyrophosphotransferase (rxn02503_c), EC 2.7.6.3
   ATP + 6-hydroxymethyl dihydropterin <=> AMP + H+ + 2-Amino-4-hydroxy-6-hydroxymethyl-7-8-dihydropteridinediphosphate  (cytosol)
   Genes: 1590_._586_._peg_._1572

3. 2-amino-4-hydroxy-6-hydroxymethyl-7,8-dihydropteridine-diphosphate:4-aminobenzoate 2-amino-4-hydroxydihydropteridine-6-methenyltransferase (rxn02201_c), EC 2.5.1.15
   ABEE + 2-Amino-4-hydroxy-6-hydroxymethyl-7-8-dihydropteridinediphosphate => PPi + H+ + Dihydropteroate  (cytosol)
   Genes: 1590_._586_._peg_._1568 or 1590_._586_._peg_._526

4. 2-amino-4-hydroxy-6-hydroxymethyl-7,8-dihydropteridine:4-aminobenzoate 2-amino-4-hydroxydihydropteridine-6-methenyltransferase (rxn02200_c), EC 2.5.1.15
   ABEE + 6-hydroxymethyl dihydropterin <=> H2O + Dihydropteroate  (cytosol)
   Genes: 1590_._586_._peg_._1568 or 1590_._586_._peg_._526

5. 7,8-dihydropteroate:L-glutamate ligase (ADP-forming) (rxn01603_c), EC 6.3.2.12, 6.3.2.17
   ATP + L-Glutamate + Dihydropteroate => ADP + Phosphate + H+ + Dihydrofolate  (cytosol)
   Genes: (1590_._586_._peg_._1570 or 1590_._586_._peg_._784) and (1590_._586_._peg_._1570 or 1590_._586_._peg_._784)

6. GTP 8,9-hydrolase (rxn00302_c), EC 3.5.4.16
   H2O + GTP => Formamidopyrimidine nucleoside triphosphate  (cytosol)
   Genes: 1590_._586_._peg_._1571 or 1590_._586_._peg_._1597

7. formamidopyrimidine nucleoside triphosphate amidohydrolase (rxn03419_c), EC 3.5.4.16
   H2O + Formamidopyrimidine nucleoside triphosphate <=> Formate + H+ + 2,5-Diaminopyrimidine nucleoside triphosphate  (cytosol)
   Genes: 1590_._586_._peg_._1571 or 1590_._586_._peg_._1597

8. 2,5-Diaminopyrimidine nucleoside triphosphate mutase (rxn03421_c), EC 3.5.4.16
   2,5-Diaminopyrimidine nucleoside triphosphate <=> 2,5-Diamino-6-(5'-triphosphoryl-3',4'-trihydroxy-2'-oxopentyl)- amino-4-oxopyrimidine  (cytosol)
   Genes: 1590_._586_._peg_._1571 or 1590_._586_._peg_._1597

9. 2-Amino-4-hydroxy-6-(erythro-1,2,3-trihydroxypropyl) dihydropteridine triphosphate hydrolase (rxn03174_c), EC 3.5.4.16
   2,5-Diamino-6-(5'-triphosphoryl-3',4'-trihydroxy-2'-oxopentyl)- amino-4-oxopyrimidine => H2O + 7,8-Dihydroneopterin 3'-triphosphate  (cytosol)
   Genes: 1590_._586_._peg_._1571 or 1590_._586_._peg_._1597

10. Tetrahydrofolate:L-glutamate gamma-ligase (ADP-forming) (rxn00689_c), EC 6.3.2.17
   ATP + L-Glutamate + Tetrahydrofolate => ADP + Phosphate + H+ + THF-L-glutamate  (cytosol)
   Genes: (1590_._586_._peg_._1570 or 1590_._586_._peg_._784) and (1590_._586_._peg_._1570 or 1590_._586_._peg_._784)